Nicotinate and nicotinamide metabolism in Lactobacillus casei (strain ATCC 334)
Subsystem of Path2Models BMID000000141645, a genome-scale metabolic model of Lactobacillus casei (strain ATCC 334). It holds 16 reactions and 19 genes.
The model assigns no subsystems; reactions are grouped by the KEGG pathway of their KEGG reaction, so a group may be only a fragment of its pathway. Arrows are two-way because the pipeline did not curate directions.

1. N-Ribosylnicotinamide:orthophosphate ribosyltransferase (MNXR4360_i), EC 2.4.2.1
   H(+) + nicotinamide + alpha-D-ribose 1-phosphate(2-) <-> beta-nicotinamide D-riboside + phosphate  (intracellular)
   Genes: LSEI_0280

2. Nicotinamide ribonucleotide phosphohydrolase (MNXR15016_i), EC 3.1.3.5
   H2O + beta-nicotinamide D-ribonucleotide <-> beta-nicotinamide D-riboside + phosphate  (intracellular)
   Genes: MetaCyc_GH4S_818_MONOMER or MetaCyc_GH4S_1359_MONOMER

3. Nicotinamide amidohydrolase (MNXR3835_i), EC 3.5.1.19
   H2O + nicotinamide <-> NH4(+) + nicotinate  (intracellular)
   Genes: MetaCyc_GH4S_1892_MONOMER or MetaCyc_GH4S_2280_MONOMER or MetaCyc_GH4S_2752_MONOMER or MetaCyc_GH4S_2764_MONOMER or MetaCyc_GH4S_2819_MONOMER

4. Nicotinate D-ribonucleoside:orthophosphate ribosyltransferase (MNXR3856_i), EC 2.4.2.1
   H(+) + nicotinate + alpha-D-ribose 1-phosphate(2-) <-> beta-D-ribosylnicotinate + phosphate  (intracellular)
   Genes: LSEI_0280

5. Nicotinate D-ribonucleotide:diphosphate phosphoribosyltransferase (MNXR55749_i), EC 2.4.2.11
   H(+) + nicotinate + 5-phosphoribosyl diphosphate <-> diphosphate(3-) + nicotinate beta-D-ribonucleotide  (intracellular)
   Genes: LSEI_1806 or LSEI_2766 or MetaCyc_GH4S_1805_MONOMER or MetaCyc_GH4S_2763_MONOMER

6. ATP:nicotinamide-nucleotide adenylyltransferase (MNXR3836_i), EC 2.7.7.1, 2.7.7.18
   H(+) + nicotinate beta-D-ribonucleotide + ATP <-> diphosphate(3-) + deamido-NAD(2-)  (intracellular)
   Genes: LSEI_1688 or MetaCyc_GH4S_1687_MONOMER

7. deamido-NAD+:ammonia ligase (AMP-forming) (MNXR3769_i), EC 6.3.1.5, 6.3.5.1
   H(+) + diphosphate(3-) + AMP + NAD(+) <-> NH4(+) + ATP + deamido-NAD(2-)  (intracellular)
   Genes: LSEI_1804 or MetaCyc_GH4S_1803_MONOMER

8. Deamido-NAD+:L-glutamine amido-ligase (AMP-forming) (MNXR33034_i), EC 6.3.1.5, 6.3.5.1
   H2O + ATP + deamido-NAD(2-) + L-glutamine zwitterion <-> H(+) + diphosphate(3-) + AMP + NAD(+) + L-glutamate  (intracellular)
   Genes: LSEI_1804 or MetaCyc_GH4S_1803_MONOMER

9. ATP:nicotinamide-nucleotide adenylyltransferase (MNXR3827_i), EC 2.7.7.1, 2.7.7.18
   H(+) + ATP + beta-nicotinamide D-ribonucleotide <-> diphosphate(3-) + NAD(+)  (intracellular)
   Genes: LSEI_1688

10. ATP:NAD+ 2'-phosphotransferase (MNXR3759_i), EC 2.7.1.23
   H(+) + NADP(+) + ADP <-> ATP + NAD(+)  (intracellular)
   Genes: LSEI_0902 or MetaCyc_GH4S_901_MONOMER

11. NADPH:NAD+ oxidoreductase (MNXR3771_i), EC 1.6.1.1, 1.6.1.2
   NADPH + NAD(+) <-> NADH(2-) + NADP(+)  (intracellular)
   Genes: LSEI_0902

12. NADP+ 2'-phosphohydrolase (MNXR3767_i), EC 3.1.3.-
   H2O + NADP(+) <-> NAD(+) + phosphate  (intracellular)

13. NAD+ phosphohydrolase (MNXR3745_i), EC 3.6.1.22, 3.6.1.9, 6.5.1.2
   H2O + NAD(+) <-> 2 H(+) + AMP + beta-nicotinamide D-ribonucleotide  (intracellular)

14. Nicotinate-nucleotide:pyrophosphate phosphoribosyltransferase (carboxylating) (MNXR55770_i), EC 2.4.2.19
   2 H(+) + 5-phosphoribosyl diphosphate + quinolinate(2-) <-> diphosphate(3-) + CO(2) + nicotinate beta-D-ribonucleotide  (intracellular)

15. L-aspartate:oxygen oxidoreductase (MNXR55085_i), EC 1.4.3.16
   H(+) + hydrogen peroxide + Iminoaspartate <-> dioxygen + L-aspartate(1-)  (intracellular)
   Genes: MetaCyc_GH4S_321_MONOMER

16. glycerone phosphate:iminosuccinate alkyltransferase (cyclizing) (MNXR55871_i), EC 2.5.1.72
   Iminoaspartate + glycerone phosphate <-> 2 H2O + quinolinate(2-) + phosphate  (intracellular)